A KEGG organism pathway
Organism: Myroides sp. JBRI-B21084 (Prokaryotes > Bacteria > Bacteroidota > Myroides)
Derived from the reference map by orthology, which does not show that the pathway is active here.

[Reaction sequence 1 (genes listed for only part of it)]
(1) L-Aspartate => 4-Phospho-L-aspartate. ATP + L-Aspartate <=> ADP + 4-Phospho-L-aspartate (R00480, EC 2.7.2.4). Catalysed by aspartate kinase: P3875_02360; bifunctional aspartokinase / homoserine dehydrogenase 1: thrA (P3875_00790).
(2) 4-Phospho-L-aspartate => L-Aspartate 4-semialdehyde. L-Aspartate 4-semialdehyde + Orthophosphate + NADP+ <=> 4-Phospho-L-aspartate + NADPH + H+ (R02291, EC 1.2.1.11). Catalysed by aspartate-semialdehyde dehydrogenase: P3875_10390.
(3) L-Aspartate 4-semialdehyde => (2S,4S)-4-Hydroxy-2,3,4,5-tetrahydrodipicolinate. L-Aspartate 4-semialdehyde + Pyruvate <=> (2S,4S)-4-Hydroxy-2,3,4,5-tetrahydrodipicolinate + H2O (R10147, EC 4.3.3.7). Catalysed by 4-hydroxy-tetrahydrodipicolinate synthase: dapA (P3875_08150).
(4) (2S,4S)-4-Hydroxy-2,3,4,5-tetrahydrodipicolinate => 2,3,4,5-Tetrahydrodipicolinate. 2,3,4,5-Tetrahydrodipicolinate + NAD+ + H2O <=> (2S,4S)-4-Hydroxy-2,3,4,5-tetrahydrodipicolinate + NADH + H+ (R04198, EC 1.17.1.8). Catalysed by 4-hydroxy-tetrahydrodipicolinate reductase: dapB (P3875_06200). Alternatively: 2,3,4,5-Tetrahydrodipicolinate + NADP+ + H2O <=> (2S,4S)-4-Hydroxy-2,3,4,5-tetrahydrodipicolinate + NADPH + H+ (R04199, EC 1.17.1.8). Catalysed by 4-hydroxy-tetrahydrodipicolinate reductase: dapB.
(5) 2,3,4,5-Tetrahydrodipicolinate => N-Succinyl-2-L-amino-6-oxoheptanedioate. Succinyl-CoA + 2,3,4,5-Tetrahydrodipicolinate + H2O <=> CoA + N-Succinyl-2-L-amino-6-oxoheptanedioate (R04365, EC 2.3.1.117). Catalysed by 2,3,4,5-tetrahydropyridine-2,6-dicarboxylate N-succinyltransferase: P3875_08635.
(6) N-Succinyl-2-L-amino-6-oxoheptanedioate <=> N-Succinyl-LL-2,6-diaminoheptanedioate. N-Succinyl-LL-2,6-diaminoheptanedioate + 2-Oxoglutarate <=> N-Succinyl-2-L-amino-6-oxoheptanedioate + L-Glutamate (R04475, EC 2.6.1.17). Catalysed by acetylornithine/N-succinyldiaminopimelate aminotransferase: P3875_08310.
(7) N-Succinyl-LL-2,6-diaminoheptanedioate => LL-2,6-Diaminoheptanedioate. Reaction R02734. No gene is listed for this step.
(8) LL-2,6-Diaminoheptanedioate <=> meso-2,6-Diaminoheptanedioate (R02735, EC 5.1.1.7). Catalysed by diaminopimelate epimerase: dapF (P3875_04480).
(9) meso-2,6-Diaminoheptanedioate => L-Lysine. meso-2,6-Diaminoheptanedioate <=> L-Lysine + CO2 (R00451, EC 4.1.1.20). Catalysed by diaminopimelate decarboxylase: lysA (P3875_07805).

[Further reactions]
meso-2,6-Diaminoheptanedioate => UDP-N-acetylmuramoyl-L-alanyl-gamma-D-glutamyl-meso-2,6-diaminopimelate. ATP + UDP-N-acetylmuramoyl-L-alanyl-D-glutamate + meso-2,6-Diaminoheptanedioate <=> ADP + Orthophosphate + UDP-N-acetylmuramoyl-L-alanyl-gamma-D-glutamyl-meso-2,6-diaminopimelate (R02788, EC 6.3.2.13). Catalysed by UDP-N-acetylmuramoyl-L-alanyl-D-glutamate--2,6-diaminopimelate ligase: P3875_02620.
UDP-N-acetylmuramoyl-L-alanyl-gamma-D-glutamyl-meso-2,6-diaminopimelate => UDP-N-acetylmuramoyl-L-alanyl-D-glutamyl-6-carboxy-L-lysyl-D-alanyl-D-alanine. ATP + UDP-N-acetylmuramoyl-L-alanyl-gamma-D-glutamyl-meso-2,6-diaminopimelate + D-Alanyl-D-alanine <=> ADP + Orthophosphate + UDP-N-acetylmuramoyl-L-alanyl-D-glutamyl-6-carboxy-L-lysyl-D-alanyl-D-alanine (R04617, EC 6.3.2.10). Catalysed by Alr-MurF fusion protein: P3875_10650; UDP-N-acetylmuramoyl-tripeptide--D-alanyl-D-alanine ligase: P3875_01510.
L-Homoserine <=> L-Aspartate 4-semialdehyde. L-Homoserine + NAD+ <=> L-Aspartate 4-semialdehyde + NADH + H+ (R01773, EC 1.1.1.3). Catalysed by bifunctional aspartokinase / homoserine dehydrogenase 1: thrA.
L-Homoserine <=> L-Aspartate 4-semialdehyde. L-Homoserine + NADP+ <=> L-Aspartate 4-semialdehyde + NADPH + H+ (R01775, EC 1.1.1.3). Catalysed by bifunctional aspartokinase / homoserine dehydrogenase 1: thrA.

Name of this pathway: Lysine biosynthesis - Myroides sp. JBRI-B21084
KEGG pathway mcla00300
Class: Metabolism > Amino acid metabolism
